Pyrimidine synthesis in Staphylococcus aureus subsp aureus CIG1214
Subsystem of AGORA2 Staphylococcus aureus subsp aureus CIG1214, a genome-scale metabolic model of Staphylococcus aureus subsp aureus CIG1214, version 2.01. It holds 23 reactions and 14 genes.

1. Carbamoyl-Phosphate Synthase (Glutamine-Hydrolysing), EC 6.3.5.5
   2 ATP + L-glutamine + Water + Bicarbonate → 2 ADP + Carbamoyl phosphate + L-glutamate + 2 proton + hydrogenphosphate  (cytosol)
   Genes: 931435.3.1839_4.peg or 931435.3.1840_1.peg
   Rhea 18636; KEGG R00575; MetaNetX MNXR96485

2. aspartate carbamoyltransferase, EC 2.1.3.2
   L-aspartate + Carbamoyl phosphate → N-Carbamoyl-L-aspartate + proton + hydrogenphosphate  (cytosol)
   Genes: 931435.3.1837_5.peg
   Rhea 20016; KEGG R01397; MetaNetX MNXR96080

3. Dihydroorotase, EC 3.5.2.3
   (S)-dihydroorotate + Water ⇌ N-Carbamoyl-L-aspartate + proton  (cytosol)
   Genes: 931435.3.1838_6.peg
   Rhea 24299; KEGG R01993; MetaNetX MNXR97428

4. CTP Synthase (Glutamine), EC 6.3.4.2
   ATP + L-glutamine + Water + UTP → ADP + CTP + L-glutamate + 2 proton + hydrogenphosphate  (cytosol)
   Genes: 931435.3.2734_19.peg
   Rhea 26429; KEGG R00573; MetaNetX MNXR96945

5. dihydoorotic acid dehydrogenase (quinone8), EC 1.3.5.2
   (S)-dihydroorotate + Ubiquinone-8 → Orotate + Ubiquinol-8  (cytosol)
   Genes: 931435.3.422_12.peg
   MetaNetX MNXR68704

6. Orotidine-5-phosphate pyrophosphate phosphoribosyltransferase, EC 2.4.2.10
   Orotate + 5-Phospho-alpha-D-ribose 1-diphosphate → Orotidine 5-phosphate + Diphosphate  (cytosol)
   Genes: 931435.3.1842_13.peg
   MetaNetX MNXR69599

7. Orotidine-5-Phosphate Decarboxylase, EC 4.1.1.23
   proton + Orotidine 5-phosphate → Carbon dioxide + UMP  (cytosol)
   Genes: 931435.3.1841_14.peg
   Rhea 11599; KEGG R00965; MetaNetX MNXR102190

8. dihydroorotic acid (menaquinone-8), EC 1.3.5.2
   (S)-dihydroorotate + Menaquinone 8 → Menaquinol 8 + Orotate  (cytosol)
   Genes: 931435.3.422_12.peg
   MetaNetX MNXR26702

9. Uridine Kinase (ATP:Uridine), EC 2.7.1.213, 2.7.1.48
   ATP + Uridine → ADP + proton + UMP  (cytosol)
   Genes: DH44_RS15790
   KEGG R00964; MetaNetX MNXR105162

10. cytidine kinase (dCTP:Cytidine), EC 2.7.1.48
   Cytidine + dCTP → CMP + dCDP + proton  (cytosol)
   Genes: DH44_RS15790
   MetaNetX MNXR73903

11. cytidine kinase (dUTP:Cytidine), EC 2.7.1.48
   Cytidine + dUTP → CMP + dUDP + proton  (cytosol)
   Genes: DH44_RS15790
   MetaNetX MNXR73904

12. cytidine kinase (dATP:Cytidine), EC 2.7.1.48
   Cytidine + dATP → CMP + dADP + proton  (cytosol)
   Genes: DH44_RS15790
   MetaNetX MNXR59265

13. cytidine kinase (dGTP:Cytidine), EC 2.7.1.48
   Cytidine + dGTP → CMP + dGDP + proton  (cytosol)
   Genes: DH44_RS15790
   MetaNetX MNXR73843

14. cytidine kinase (dTTP:Cytidine), EC 2.7.1.48
   Cytidine + dTTP → CMP + dTDP + proton  (cytosol)
   Genes: DH44_RS15790
   MetaNetX MNXR73844

15. uridine kinase (GTP:Uridine), EC 2.7.1.48
   GTP + Uridine → GDP + proton + UMP  (cytosol)
   Genes: DH44_RS15790
   KEGG R00968; MetaNetX MNXR105163

16. uridine kinase (ITP:Uridine), EC 2.7.1.48
   ITP(3-) + Uridine → proton + IDP(3-) + UMP  (cytosol)
   Genes: DH44_RS15790
   KEGG R00970; MetaNetX MNXR105164

17. uridine kinase (UTP:Uridine), EC 2.7.1.48
   Uridine + UTP → proton + UDP + UMP  (cytosol)
   Genes: DH44_RS15790
   MetaNetX MNXR73712

18. uridine kinase (dCTP:Uridine), EC 2.7.1.48
   dCTP + Uridine → dCDP + proton + UMP  (cytosol)
   Genes: DH44_RS15790
   MetaNetX MNXR73895

19. uridine kinase (dUTP:Uridine), EC 2.7.1.48
   dUTP + Uridine → dUDP + proton + UMP  (cytosol)
   Genes: DH44_RS15790
   MetaNetX MNXR73896

20. uridine kinase (dATP:Uridine), EC 2.7.1.48
   dATP + Uridine → dADP + proton + UMP  (cytosol)
   Genes: DH44_RS15790
   MetaNetX MNXR59266

21. uridine kinase (dGTP:Uridine), EC 2.7.1.48
   dGTP + Uridine → dGDP + proton + UMP  (cytosol)
   Genes: DH44_RS15790
   MetaNetX MNXR73814

22. uridine kinase (dTTP:Uridine), EC 2.7.1.48
   dTTP + Uridine → dTDP + proton + UMP  (cytosol)
   Genes: DH44_RS15790
   MetaNetX MNXR73845

23. yUMP synthetase, EC 4.2.1.70
   alpha-D-Ribose 5-phosphate + uracil ⇌ Water + Pseudouridine 5-phosphate  (cytosol)
   Genes: (DH44_RS13540 and DH44_RS03990) or (DH44_RS16595 and unknown gene and DH44_RS13150 and unknown genes and DH44_RS15190)
   MetaNetX MNXR70083

Genes: 931435.3.1837_5.peg, 931435.3.1839_4.peg, 931435.3.1840_1.peg, 931435.3.2734_19.peg, 931435.3.422_12.peg, 931435.3.1838_6.peg, 931435.3.1841_14.peg, 931435.3.1842_13.peg, DH44_RS15790, DH44_RS13540, DH44_RS03990, DH44_RS16595, DH44_RS13150, DH44_RS15190